mergedModel (LewisLabUCSD/celegans_reconciliation): Monomethyl branched chain fatty acid synthesis
Organism: Caenorhabditis elegans
3 reactions and 6 genes.

reaction | equation | compartment | EC | gene rule | PMID
RCC0071: branched-chain fatty acid synthase | 11 H+ + 8 NADPH + Isovaleryl-CoA + 4 Malonyl-CoA → 4 CO2 + 3 H2O + 5 CoA + 8 NADP+ + Fatty acid (C13:iso) | cytosol | - | fasn-1 | -
RCC0072: long chain fatty acid elongation (C13:iso to C15:iso) | 3 H+ + 2 NADPH + Malonyl-CoA + Fatty acid (C13:iso) → CO2 + H2O + CoA + 2 NADP+ + Fatty acid (C15:iso) | cytosol | - | elo-5 and let-767 and hpo-8 and art-1 | -
RCC0073: long chain fatty acid elongation (C15:iso to C17:iso) | 3 H+ + 2 NADPH + Malonyl-CoA + Fatty acid (C15:iso) → CO2 + H2O + CoA + 2 NADP+ + Fatty acid (C17:iso) | cytosol | - | (elo-5 or elo-6) and let-767 and hpo-8 and art-1 | -